Reactions with no subsystem in an organism or community that the file does not name (part 1 of 2)
Subsystem of Model Exported from COBRA Toolbox (emilpaulitz/PCM), a genome-scale metabolic model of an organism or community that the file does not name. It holds 240 reactions and 407 genes.

1. (S)-malate:NADP+ oxidoreductase (R00343), EC 1.1.1.82
   NADP+ + Malate ⇌ NADPH + Oxaloacetate + H+, proton  (chloroplast)
   Genes: ATJea_5G57070

2. phosphate:oxaloacetate carboxy-lyase (adding phosphate;phosphoenolpyruvate-forming) (R00345), EC 4.1.1.31
   Orthophosphate + Oxaloacetate + H+, proton → H2O, water + CO2, carbon dioxide + Phosphoenolpyruvate  (chloroplast)
   Note: Imported from aragem model, gpr from Uniprot

3. D-Fructose-1,6-bisphosphate 1-phosphohydrolase (R00762), EC 3.1.3.11
   H2O, water + Fructose 1,6-bisphosphate → Orthophosphate + 2 H+, proton + D-Fructose 6-phosphate  (chloroplast)
   Genes: ATJea_3G49520

4. glutathione:NAD+ oxidoreductase (R00094), EC 1.8.1.7
   NAD+ + 2 Glutathione ⇌ NADH + H+, proton + Glutathione disulfide  (chloroplast)
   Genes: ATJea_3G50090

5. glutathione:NADP+ oxidoreductase (R00115), EC 1.8.1.7
   NADPH + H+, proton + Glutathione disulfide → NADP+ + 2 Glutathione  (chloroplast)
   Genes: ATJea_3G50090

6. APS reductase (APSR_h), EC 1.8.4.9
   2 Glutathione + Adenosine 5-phosphosulfate → Adenosine 5-monophosphate + 2 H+, proton + Sulfite + Glutathione disulfide  (chloroplast)
   Genes: ATJea_1G55070 or ATJea_4G14660 or ATJea_4G28850

7. ATP:AMP phosphotransferase (R00127), EC 2.7.4.3
   Adenosine 5-triphosphate + Adenosine 5-monophosphate ⇌ 2 Adenosine 5-diphosphate  (chloroplast)
   Genes: ATJea_5G35650

8. ATP:IDP phosphotransferase (R00722), EC 2.7.4.6
   Adenosine 5-triphosphate + H+, proton + IDP ⇌ Adenosine 5-diphosphate + ITP  (chloroplast)
   Genes: ATJea_5G62020

9. ATP:carbamate phosphotransferase (R01395), EC 6.3.5.5
   Adenosine 5-triphosphate + Carbamate ⇌ Adenosine 5-diphosphate + H+, proton + Carbamoyl phosphate  (chloroplast)
   Genes: ATJea_1G36610 or ATJea_3G36750

10. ATP:3-phospho-D-glycerate 1-phosphotransferase (R01512), EC 2.7.2.3
   Adenosine 5-triphosphate + 3-Phosphoglycerate ⇌ Adenosine 5-diphosphate + 3-Phospho-D-glyceroyl phosphate  (chloroplast)
   Genes: ATJea_1G50830 or ATJea_3G21640

11. ATP:UMP phosphotransferase (R00158), EC 2.7.4.14, 2.7.4.22
   Adenosine 5-triphosphate + Uridine 5-phosphate ⇌ Adenosine 5-diphosphate + Uridine diphosphate  (chloroplast)
   Genes: At3g18680

12. ATP:dTDP phosphotransferase (R02093), EC 2.7.4.6
   Adenosine 5-triphosphate + H+, proton + dTDP ⇌ Adenosine 5-diphosphate + dTTP  (chloroplast)
   Genes: At4g11010 or At5g63310 or At4g23900

13. ATP:dCDP phosphotransferase (R02326), EC 2.7.4.6
   Adenosine 5-triphosphate + H+, proton + dCDP ⇌ Adenosine 5-diphosphate + dCTP  (chloroplast)
   Genes: At4g11010 or At5g63310 or At4g23900

14. ATP:dUDP phosphotransferase (R02331), EC 2.7.4.6
   Adenosine 5-triphosphate + dUDP ⇌ Adenosine 5-diphosphate + dUTP  (chloroplast)
   Genes: At4g11010 or At5g63310 or At4g23900

15. ATP:GMP phosphotransferase (R00332), EC 2.7.4.8
   Adenosine 5-triphosphate + GMP ⇌ Adenosine 5-diphosphate + Guanosine diphosphate + 2 H+, proton  (chloroplast)
   Genes: At3g06200
   Note: Imported from aragem model, gpr from Uniprot

16. ATP:CMP phosphotransferase (R00512), EC 2.7.4.14, 2.7.4.25
   Adenosine 5-triphosphate + Cytidine 5-monophosphate ⇌ Adenosine 5-diphosphate + CDP  (chloroplast)
   Genes: A0A699GDF5
   Note: Imported from aragem model, gpr from Uniprot

17. ADP-glucose:D-fructose 2-alpha-D-glucosyltransferase (R08676), EC 2.4.1.13
   Adenosine 5-diphosphate + H+, proton + Sucrose ⇌ ADP-Glucose + D-Fructose  (chloroplast)
   Genes: At5g49190
   Note: Evidence and GPR from Uniprot or BRENDA

18. 2'-deoxyadenosine 5'-diphosphate:oxidized-thioredoxin 2'-oxidoreductase (R02017), EC 1.17.4.1
   Adenosine 5-diphosphate + Thioredoxin → H2O, water + dADP + Thioredoxin disulfide  (chloroplast)
   Note: Evidence and GPR from Uniprot or BRENDA

19. IMP 1,2-hydrolase (decyclizing) (R01127), EC 3.5.4.10
   H2O, water + Inosine 5-Monophosphate ⇌ 5-Formamidoimidazole-4-carboxamide ribotide  (chloroplast)
   Genes: ATJea_2G34090

20. 5,10-Methenyltetrahydrofolate 5-hydrolase (decyclizing) (R01655), EC 3.5.4.9
   H2O, water + 5,10-Methenyltetrahydrofolate ⇌ H+, proton + 10-Formyltetrahydrofolate  (chloroplast)
   Genes: ATJea_4G10690

21. GTP:pyruvate 2-O-phosphotransferase (R00430), EC 2.7.1.40
   Guanosine diphosphate + Phosphoenolpyruvate + H+, proton → Pyruvate + Guanosine triphosphate  (chloroplast)
   Genes: (ATJea_1G38950 and ATJea_3G32150) or (ATJea_3G32150 and ATJea_5G51780)

22. pyruvate:[dihydrolipoyllysine-residue acetyltransferase]-lipoyllysine 2-oxidoreductase (decarboxylating, acceptor-acetylating) (R01699), EC 1.2.4.1
   Pyruvate + H+, proton + (R)-N6-lipoyl-L-lysyl-[protein] → CO2, carbon dioxide + (R)-N6-(S8-acetyldihydrolipoyl)-L-lysine residue  (chloroplast)
   Genes: ATJea_1G10090 or ATJea_1G36830 or ATJea_2G33660

23. 1-(5-phospho-D-ribosyl)-5-amino-4-imidazolecarboxylate carboxy-lyase (R04209), EC 4.1.1.21
   H+, proton + 5-amino-1-(5-phosphonato-D-ribosyl)imidazolium-4-carboxylate ⇌ CO2, carbon dioxide + 5-Aminoimidazole ribonucleotide  (chloroplast)
   Genes: ATJea_2G36650

24. carbonate hydro-lyase (carbon-dioxide-forming) (R10092), EC 4.2.1.1
   H+, proton + Bicarbonate ⇌ H2O, water + CO2, carbon dioxide  (chloroplast)
   Genes: ATJea_3G10560

25. Phosphoenolpyruvate:D-erythrose-4-phosphate C-(1-carboxyvinyl)transferase (phosphate hydrolysing, 2-carboxy-2-oxoethyl-forming) (R01826), EC 2.5.1.54
   H2O, water + Phosphoenolpyruvate + Erythrose 4-phosphate ⇌ Orthophosphate + 3-Deoxy-D-arabino-heptulosonate-7-phosphate  (chloroplast)
   Genes: ATJea_1G30800 or ATJea_4G40430 or ATJea_4G46880

26. 2-Dehydro-3-deoxy-D-arabino-heptonate 7-phosphate phosphate-lyase (cyclyzing) (R03083), EC 4.2.3.4
   3-Deoxy-D-arabino-heptulosonate-7-phosphate → Orthophosphate + 3-Dehydroquinate  (chloroplast)
   Genes: ATJea_5G64890

27. 3-dehydroquinate hydro-lyase (R03084), EC 4.2.1.10
   3-Dehydroquinate ⇌ H2O, water + 3-Dehydroshikimate  (chloroplast)
   Genes: ATJea_3G15580

28. Sedoheptulose 1,7-bisphosphate 1-phosphohydrolase (R01845), EC 3.1.3.11, 3.1.3.37
   H2O, water + Sedoheptulose 1,7-bisphosphate → Orthophosphate + Sedoheptulose 7-phosphate  (chloroplast)
   Genes: ATJea_3G51260

29. ATP:Sedoheptulose 7-phosphate 1-phosphotransferase (R01843), EC 2.7.1.11
   Adenosine 5-triphosphate + Sedoheptulose 7-phosphate → Adenosine 5-diphosphate + H+, proton + Sedoheptulose 1,7-bisphosphate  (chloroplast)
   Genes: ATJea_2G22150 or ATJea_5G60350

30. ADP:D-ribose-5-phosphate adenylyltransferase (R01052), EC 2.7.7.35
   Adenosine 5-diphosphate + 3 H+, proton + D-Ribose 5-phosphate → Orthophosphate + ADP-ribose  (chloroplast)
   Genes: unknown gene
   Note: Evidence and GPR from Uniprot or BRENDA

31. ADP-ribose ribophosphohydrolase (R01054), EC 3.6.1.13, 3.6.1.21, 3.6.1.53
   H2O, water + ADP-ribose → Adenosine 5-monophosphate + 4 H+, proton + D-Ribose 5-phosphate  (chloroplast)
   Genes: At2g42070 or At4g11980
   Note: Imported from aragem model, gpr from Uniprot

32. AMP:diphosphate phospho-D-ribosyltransferase (R00190), EC 2.4.2.7
   Diphosphate, Pyrophosphate + Adenosine 5-monophosphate ⇌ 5-Phosphoribosyl 1-pyrophosphate + Adenine  (chloroplast)
   Genes: At1g27450

33. 1-(5-phospho-D-ribosyl)-ATP:diphosphate phospho-alpha-D-ribosyl-transferase (R01071), EC 2.4.2.17
   Diphosphate, Pyrophosphate + 1-(5-Phospho-D-ribosyl)-ATP ⇌ Adenosine 5-triphosphate + 6 H+, proton + 5-Phosphoribosyl 1-pyrophosphate  (chloroplast)
   Genes: ATJea_1G18620 or ATJea_1G52390

34. ATP:UDP phosphotransferase (R00156), EC 2.7.4.6
   Adenosine 5-triphosphate + Uridine diphosphate → Adenosine 5-diphosphate + Uridine triphosphate  (chloroplast)
   Genes: ATJea_5G62020

35. UTP:D-fructose-6-phosphate 1-phosphotransferase (R00769), EC 2.7.1.11
   Uridine triphosphate + H+, proton + D-Fructose 6-phosphate → Uridine diphosphate + Fructose 1,6-bisphosphate  (chloroplast)
   Genes: ATJea_2G22150 or ATJea_5G60350

36. UTP:pyruvate 2-O-phosphotransferase (R00659), EC 2.7.1.40
   Uridine diphosphate + Phosphoenolpyruvate + H+, proton → Pyruvate + Uridine triphosphate  (chloroplast)
   Genes: (ATJea_1G38950 and ATJea_3G32150) or (ATJea_3G32150 and ATJea_5G51780)

37. 2-Acetolactate pyruvate-lyase (carboxylating) (R03050), EC 2.2.1.6
   ThPP, Thiamine pyrophosphate + 2-Acetolactate ⇌ Pyruvate + 2-(alpha-Hydroxyethyl)thiamine diphosphate  (chloroplast)
   Genes: ATJea_3G44230

38. AL synthase (ALS1_h), EC 2.2.1.6, 1.2.4.1
   Pyruvate + ThPP, Thiamine pyrophosphate + H+, proton → CO2, carbon dioxide + 2-(alpha-Hydroxyethyl)thiamine diphosphate  (chloroplast)
   Genes: ATJea_3G44230

39. (S)-2-Aceto-2-hydroxybutanoate pyruvate-lyase (carboxylating) (R04673), EC 2.2.1.6
   H+, proton + 2-Oxobutanoate + 2-(alpha-Hydroxyethyl)thiamine diphosphate ⇌ ThPP, Thiamine pyrophosphate + (S)-2-Aceto-2-hydroxybutanoate  (chloroplast)
   Genes: ATJea_3G44230

40. RuBisCO (RBC_h), EC 4.1.1.39
   H2O, water + CO2, carbon dioxide + Ribulose 1,5-bisphosphate → 2 H+, proton + 2 3-Phosphoglycerate + rubisco carboxylation/oxygenation constraint  (chloroplast)
   Genes: (AtCg00490 and (ATJea_1G59840 or ATJea_5G38140 or ATJea_5G38150)) or (AtCg00490 and (ATJea_1G59840 or ATJea_5G38140 or ATJea_5G38150)) or (AtCg00490 and (ATJea_1G59840 or ATJea_5G38140 or ATJea_5G38150)) or (AtCg00490 and (ATJea_1G59840 or ATJea_5G38140 or ATJea_5G38150))

41. CTP:pyruvate 2-O-phosphotransferase (R00572), EC 2.7.1.40
   Phosphoenolpyruvate + H+, proton + CDP → Pyruvate + Cytidine triphosphate  (chloroplast)
   Genes: (ATJea_1G38950 and ATJea_3G32150) or (ATJea_3G32150 and ATJea_5G51780)

42. Tetrahydrodipicolinate synthase (DHDPS_h), EC 4.3.3.7
   Pyruvate + Aspartate 4-semialdehyde → H2O, water + H+, proton + (2S,4S)-4-Hydroxy-2,3,4,5-tetrahydrodipicolinate  (chloroplast)
   Genes: ATJea_2G44420

43. L-histidinol-phosphate phosphohydrolase (R03013), EC 3.1.3.15
   H2O, water + L-Histidinol phosphate → Orthophosphate + 2 H+, proton + L-histidinol  (chloroplast)

44. ITP:pyruvate 2-O-phosphotransferase (R00724), EC 2.7.1.40
   Phosphoenolpyruvate + 2 H+, proton + IDP → Pyruvate + ITP  (chloroplast)
   Genes: (ATJea_1G38950 and ATJea_3G32150) or (ATJea_3G32150 and ATJea_5G51780)

45. 1-deoxy-D-xylulose-5-phosphate_synthase (DXS_h), EC 2.2.1.7
   Pyruvate + H+, proton + Glyceraldehyde 3-phosphate → CO2, carbon dioxide + 1-Deoxy-D-xylulose_5-phosphate  (chloroplast)
   Genes: ATJea_3G30710 or ATJea_4G22670

46. 1-deoxy-D-xylulose-5-phosphate_isomeroreductase (DXPRI_h), EC 1.1.1.267
   NADP+ + 2-C-Methyl-D-erythritol_4-phosphate ⇌ NADPH + H+, proton + 1-Deoxy-D-xylulose_5-phosphate  (chloroplast)
   Genes: ATJea_5G61500

47. CTP:D-fructose-6-phosphate 1-phosphotransferase (R00767), EC 2.7.1.11
   Cytidine triphosphate + H+, proton + D-Fructose 6-phosphate → CDP + Fructose 1,6-bisphosphate  (chloroplast)
   Genes: ATJea_2G22150 or ATJea_5G60350

48. ATP:CDP phosphotransferase (R00570), EC 2.7.4.6
   Adenosine 5-triphosphate + CDP → Adenosine 5-diphosphate + Cytidine triphosphate  (chloroplast)
   Genes: ATJea_5G62020

49. 2-C-methyl-D-erythritol 4-phosphate cytidylyltransferase (MEPCT_h), EC 2.7.7.60
   Cytidine triphosphate + H+, proton + 2-C-Methyl-D-erythritol_4-phosphate ⇌ Diphosphate, Pyrophosphate + 4-Cytidine_5-diphospho-2-C-methyl-D-erythritol  (chloroplast)
   Genes: ATJea_2G11410

50. inorganic PPiase (PPiase_h), EC 3.6.1.1
   H2O, water + Diphosphate, Pyrophosphate → 2 Orthophosphate + H+, proton  (chloroplast)
   Genes: ATJea_5G18060

51. D-glyceraldehyde-3-phosphate:NAD+ oxidoreductase (phosphorylating) (R01061), EC 1.2.1.12, 1.2.1.59
   NAD+ + Orthophosphate + Glyceraldehyde 3-phosphate ⇌ NADH + H+, proton + 3-Phospho-D-glyceroyl phosphate  (chloroplast)
   Genes: ATJea_1G25070 or ATJea_1G71640

52. D-glyceraldehyde-3-phosphate:NADP+ oxidoreductase (phosphorylating) (R01063), EC 1.2.1.13, 1.2.1.59
   NADPH + H+, proton + 3-Phospho-D-glyceroyl phosphate → NADP+ + Orthophosphate + Glyceraldehyde 3-phosphate  (chloroplast)
   Genes: ((ATJea_1G21800 or ATJea_3G35650) and (ATJea_1G41980 or ATJea_3G35650)) or ((ATJea_1G41980 or ATJea_3G35650) and (ATJea_1G21800 or ATJea_3G35650))

53. D-Fructose 6-phosphate:D-glyceraldehyde-3-phosphate glycolaldehyde transferase (R01067), EC 2.2.1.1
   D-Fructose 6-phosphate + Glyceraldehyde 3-phosphate ⇌ 2 H+, proton + Xylulose 5-phosphate + Erythrose 4-phosphate  (chloroplast)
   Genes: ATJea_2G44300 or ATJea_3G55870

54. D-fructose-1,6-bisphosphate D-glyceraldehyde-3-phosphate-lyase (glycerone-phosphate-forming) (R01068), EC 4.1.2.13
   Fructose 1,6-bisphosphate ⇌ 4 H+, proton + Dihydroxyacetone phosphate + Glyceraldehyde 3-phosphate  (chloroplast)
   Genes: ATJea_2G10100 or ATJea_2G21170 or ATJea_4G45850

55. dATP:pyruvate 2-O-phosphotransferase (R01138), EC 2.7.1.40
   Phosphoenolpyruvate + H+, proton + dADP → Pyruvate + dATP  (chloroplast)
   Genes: (ATJea_1G38950 and ATJea_3G32150) or (ATJea_3G32150 and ATJea_5G51780)

56. D-alanine:2-oxoglutarate aminotransferase (R01148), EC 2.6.1.21
   alpha-Ketoglutarate, 2-Oxoglutarate + H+, proton + D-Alanine ⇌ Pyruvate + D-Glutamate  (chloroplast)
   Genes: At5g57850
   Note: Imported from aragem model, gpr from Uniprot

57. pyruvate:carbon-dioxide ligase (ADP-forming) (R00344), EC 6.4.1.1
   Adenosine 5-triphosphate + Pyruvate + Bicarbonate → Adenosine 5-diphosphate + Orthophosphate + Oxaloacetate + H+, proton  (chloroplast)
   Genes: Potri.010G183200 or Potri.008G074100
   Note: Evidence and GPR from Uniprot or BRENDA

58. geranylgeranyl reductase (R02063), EC 1.3.1.83
   3 NADPH + 3 H+, proton + Geranylgeranyl_diphosphate → 3 NADP+ + [PR010401] Phytyl_diphosphate  (chloroplast)
   Genes: ATJea_1G66840

59. shikimate:NADP+ 3-oxidoreductase (R02413), EC 1.1.1.25, 1.1.1.282
   NADPH + H+, proton + 3-Dehydroshikimate → NADP+ + Shikimate  (chloroplast)
   Genes: ATJea_3G15580

60. SA kinase (SAK_h), EC 2.7.1.71
   Adenosine 5-triphosphate + Shikimate → Adenosine 5-diphosphate + H+, proton + Shikimate 3-phosphate  (chloroplast)

61. 5-Amino-2-oxopentanoate:2-oxoglutarate aminotransferase (R03243), EC 2.6.1.9
   alpha-Ketoglutarate, 2-Oxoglutarate + H+, proton + L-Histidinol phosphate ⇌ Glutamate + 3-(Imidazol-4-yl)-2-oxopropyl phosphate  (chloroplast)
   Genes: ATJea_1G64350 or ATJea_4G27530

62. L-glutamate:L-cysteine gamma-ligase (ADP-forming) (R00894), EC 6.3.2.2
   Adenosine 5-triphosphate + Glutamate + Cysteine → Adenosine 5-diphosphate + Orthophosphate + gamma-L-Glutamyl-L-cysteine  (chloroplast)
   Genes: ATJea_4G29950

63. gamma-L-glutamyl-L-cysteine:glycine ligase (ADP-forming) (R00497), EC 6.3.2.3
   Adenosine 5-triphosphate + Glycine + gamma-L-Glutamyl-L-cysteine → Adenosine 5-diphosphate + Orthophosphate + Glutathione + 2 H+, proton  (chloroplast)
   Genes: At5g27380
   Note: Imported from aragem model, gpr from Uniprot

64. glutathione:hydrogen-peroxide oxidoreductase (R00274), EC 1.11.1.9
   Hydrogen peroxide + 2 Glutathione → 2 H2O, water + Glutathione disulfide  (chloroplast)
   Genes: At4g31870
   Note: Imported from aragem model, gpr from Uniprot

65. Phosphoribosyl-ATP pyrophosphohydrolase (R04035), EC 3.6.1.31
   H2O, water + 1-(5-Phospho-D-ribosyl)-ATP → Diphosphate, Pyrophosphate + 3 H+, proton + Phosphoribosyl-AMP  (chloroplast)
   Genes: ATJea_1G38420

66. geranylgeranyl pyrophosphate synthetase d0 (GPPS_h), EC 2.5.1.29
   [PR0101] Isopentenyl_diphosphate + [PR010301] trans_trans-Farnesyl_diphosphate ⇌ Diphosphate, Pyrophosphate + Geranylgeranyl_diphosphate  (chloroplast)
   Genes: At1g17050 or At1g78510 or ATJea_2G18610 or ATJea_4G43720 or ATJea_2G15240 or ATJea_3G23610 or ATJea_3G23640 or ATJea_3G38270 or ATJea_3G38980 or ATJea_2G15240 or ATJea_3G23610 or ATJea_3G23640 or ATJea_3G38270 or ATJea_3G38980 or ATJea_2G15240 or ATJea_3G23610 or ATJea_3G23640 or ATJea_3G38270 or ATJea_3G38980 or ATJea_2G15240 or ATJea_3G23610 or ATJea_3G23640 or ATJea_3G38270 or ATJea_3G38980 or ATJea_2G15240 or ATJea_3G23610 or ATJea_3G23640 or ATJea_3G38270 or ATJea_3G38980 or ATJea_2G18610 or ATJea_4G43720 or (ATJea_4G45350 and (ATJea_2G18610 or ATJea_4G43720))

67. rxn12008 (R05611), EC 2.5.1.-
   Diphosphate, Pyrophosphate + all-trans-Octaprenyl diphosphate → [PR0101] Isopentenyl_diphosphate + all-trans-Heptaprenyl diphosphate  (chloroplast)
   Genes: At4g36810 or At1g78510 or At3g14530 or At2g18620 or At3g29430 or At3g14550 or At1g22940 or At3g14510 or At3g32040
   Note: Imported from aragem model, gpr from Uniprot

68. isopentenyl-diphosphate Delta3-Delta2-isomerase (R01123), EC 5.3.3.2
   [PR0101] Isopentenyl_diphosphate ⇌ Dimethylallyl_diphosphate  (chloroplast)
   Genes: ATJea_3G11860 or ATJea_5G24210

69. dimethylallyltranstransferase_d0 (DMAT_h), EC 2.5.1.1
   [PR0101] Isopentenyl_diphosphate + Dimethylallyl_diphosphate → Diphosphate, Pyrophosphate + Geranyl_diphosphate  (chloroplast)

70. UMP:diphosphate phospho-alpha-D-ribosyltransferase (R00966), EC 2.4.2.9
   Diphosphate, Pyrophosphate + Uridine 5-phosphate ⇌ Uracil + 5-Phosphoribosyl 1-pyrophosphate  (chloroplast)
   Genes: At3g53900

71. quinolinic acid phosphoribosyltransferase (QAPRTase_h), EC 2.4.2.19
   2 H+, proton + 5-Phosphoribosyl 1-pyrophosphate + quinolinate → CO2, carbon dioxide + Diphosphate, Pyrophosphate + Nicotinic acid ribonucleotide  (chloroplast)

72. guanosine-3',5'-bis(diphosphate) 3'-diphosphohydrolase (R00336), EC 3.1.7.2
   H2O, water + Guanosine 3',5'-bis(diphosphate) ⇌ Diphosphate, Pyrophosphate + Guanosine diphosphate + H+, proton  (chloroplast)
   Genes: GRMZM2G086714_T01.CDS or GRMZM2G106931_T01.CDS
   Note: Evidence and GPR from Uniprot or BRENDA

73. R12638, EC 2.5.1.142, 2.5.1.92
   [PR0101] Isopentenyl_diphosphate + Neryl diphosphate ⇌ Diphosphate, Pyrophosphate + 2-cis,6-cis-Farnesyl diphosphate  (chloroplast)
   Genes: K7WQ45

74. R12639, EC 2.5.1.142
   [PR0101] Isopentenyl_diphosphate + 2-cis,6-cis-Farnesyl diphosphate ⇌ Diphosphate, Pyrophosphate + Nerylneryl diphosphate  (chloroplast)
   Genes: K7WQ45

75. beta-D-Glucose 6-phosphate ketol-isomerase (R03321), EC 5.3.1.9
   2 H+, proton + beta-D-glucose 6-phosphate ⇌ D-Fructose 6-phosphate  (chloroplast)
   Genes: ATJea_4G31440

76. ITP:D-fructose-6-phosphate 1-phosphotransferase (R00770), EC 2.7.1.11
   ITP + D-Fructose 6-phosphate → IDP + Fructose 1,6-bisphosphate  (chloroplast)
   Genes: ATJea_2G22150 or ATJea_5G60350

77. D-mannose-6-phosphate aldose-ketose-isomerase (R00772), EC 5.3.1.8
   2 H+, proton + D-Mannose 6-phosphate ⇌ D-Fructose 6-phosphate  (chloroplast)
   Genes: Potri.004G099100 or Potri.017G115500
   Note: Evidence and GPR from Uniprot or BRENDA

78. isopentenyl-diphosphate:ferredoxin oxidoreductase (R05884), EC 1.17.7.4
   2 H+, proton + 2 Reduced ferredoxin + [PR0101] 1-Hydroxy-2-methyl-2-butenyl_4-diphosphate → H2O, water + [PR0101] Isopentenyl_diphosphate + 2 Oxidized ferredoxin  (chloroplast)
   Genes: ATJea_4G41350

79. 1-(5-phospho-D-ribosyl)-AMP 1,6-hydrolase (R04037), EC 3.5.4.19
   H2O, water + Phosphoribosyl-AMP → 5-(5-Phospho-D-ribosylaminoformimino)-1-(5-phosphoribosyl)-imidazole-4-carboxamide  (chloroplast)
   Genes: ATJea_1G38420

80. N-(5'-phospho-D-ribosylformimino)-5-amino-1- (5''-phospho-D-ribosyl)-4-imidazolecarboxamide ketol-isomerase; (R04640), EC 5.3.1.16
   5-(5-Phospho-D-ribosylaminoformimino)-1-(5-phosphoribosyl)-imidazole-4-carboxamide → N-(5'-Phospho-D-1'-ribulosylformimino)-5-amino-1-(5''-phospho-D-ribosyl)-4-imidazolecarboxamide  (chloroplast)

81. 5-[(5-phospho-1-deoxy-D-ribulos-1-ylamino)methylideneamino]-1-(5-phospho-beta-D-ribosyl)imidazole-4-carboxamide D-erythro-1-(imidazol-4-yl)glycerol 3-phosphate-lyase (L-glutamine-hydrolysing; 5-amino-1-(5-phospho-beta-D-ribosyl)imidazole-4-carboxamide-forming) (R04558), EC 4.3.2.10
   Glutamine + N-(5'-Phospho-D-1'-ribulosylformimino)-5-amino-1-(5''-phospho-D-ribosyl)-4-imidazolecarboxamide → Glutamate + 3 H+, proton + D-erythro-1-(Imidazol-4-yl)glycerol 3-phosphate + 5-amino-1-(5-phospho-D-ribosyl)imidazole-4-carboxamide  (chloroplast)
   Genes: ATJea_4G33780

82. Gln synthetase (GlnS_h), EC 6.3.1.2
   Adenosine 5-triphosphate + Ammonia + Glutamate → Adenosine 5-diphosphate + Orthophosphate + Glutamine + H+, proton  (chloroplast)
   Genes: ATJea_5G35950

83. xanthosine-5'-phosphate:L-glutamine amido-ligase (AMP-forming) (R01231), EC 6.3.5.2
   H2O, water + Adenosine 5-triphosphate + Glutamine + Xanthosine 5'-phosphate → Diphosphate, Pyrophosphate + Adenosine 5-monophosphate + Glutamate + 2 H+, proton + GMP  (chloroplast)
   Genes: GRMZM2G029573_T02.CDS or GRMZM2G029573_T03.CDS or GRMZM2G029573_T04.CDS or GRMZM2G147450_T03.CDS or GRMZM2G147450_T01.CDS or GRMZM2G147450_T02.CDS or GRMZM2G029573_T01.CDS
   Note: Evidence and GPR from Uniprot or BRENDA

84. AMP,sulfite:thioredoxin-disulfide oxidoreductase (adenosine-5'-phosphosulfate-forming) (R07176), EC 1.8.4.10
   Adenosine 5-monophosphate + 2 H+, proton + Sulfite + Thioredoxin disulfide → Adenosine 5-phosphosulfate + Thioredoxin  (chloroplast)
   Genes: A0A1S3AZP0
   Note: Evidence and GPR from Uniprot or BRENDA

85. ATP:adenylylsulfate 3'-phosphotransferase (R00509), EC 2.7.1.25
   Adenosine 5-triphosphate + 3 H+, proton + Adenosine 5-phosphosulfate → Adenosine 5-diphosphate + 3'-Phosphoadenylyl sulfate  (chloroplast)
   Genes: At2g14750 or At5g67520 or At4g39940
   Note: Imported from aragem model, gpr from Uniprot

86. 3'-phospho-5'-adenylyl sulfate 3'-phosphohydrolase (R00508), EC 3.1.3.7
   H2O, water + 3'-Phosphoadenylyl sulfate → Orthophosphate + 4 H+, proton + Adenosine 5-phosphosulfate  (chloroplast)
   Note: Imported from aragem model, gpr from Uniprot

87. dimethylallyl diphosphate:ferredoxin oxidoreductase (R08210), EC 1.17.7.4
   2 H+, proton + 2 Reduced ferredoxin + [PR0101] 1-Hydroxy-2-methyl-2-butenyl_4-diphosphate → H2O, water + 2 Oxidized ferredoxin + Dimethylallyl_diphosphate  (chloroplast)
   Genes: ATJea_4G41350

88. DAP aminotransferase (DAPAT_h), EC 2.6.1.83
   H2O, water + Glutamate + H+, proton + 2,3,4,5-Tetrahydrodipicolinate → alpha-Ketoglutarate, 2-Oxoglutarate + Diaminopimelate  (chloroplast)
   Genes: ATJea_4G40620

89. L-glutamate:ferredoxin oxidoreductase (deaminating) (R10086), EC 1.4.7.1
   Ammonia + alpha-Ketoglutarate, 2-Oxoglutarate + 2 H+, proton + 2 Reduced ferredoxin → H2O, water + Glutamate + 2 Oxidized ferredoxin  (chloroplast)
   Genes: ATJea_2G40170 or ATJea_5G13080 or ATJea_5G52320

90. adenosine-3',5'-bisphosphate 3'-phosphohydrolase (R00188), EC 3.1.3.7, 3.1.3.97
   H2O, water + Adenosine 3',5'-bisphosphate → Orthophosphate + Adenosine 5-monophosphate  (chloroplast)
   Note: Imported from aragem model, gpr from Uniprot

91. adenosine 5'-monophosphate phosphohydrolase (R00183), EC 3.1.3.5
   H2O, water + Adenosine 5-monophosphate → Orthophosphate + Adenosine  (chloroplast)
   Genes: GRMZM2G044819_T01.CDS or GRMZM2G044819_T02.CDS or GRMZM2G044819_T03.CDS
   Note: Evidence and GPR from Uniprot or BRENDA

92. ATP:adenosine 5'-phosphotransferase (R00185), EC 2.7.1.20
   Adenosine 5-triphosphate + Adenosine → Adenosine 5-diphosphate + Adenosine 5-monophosphate + H+, proton  (chloroplast)
   Genes: GRMZM2G144245_T01.CDS or GRMZM2G051842_T01.CDS or GRMZM2G171400_T01.CDS or GRMZM2G473104_T01.CDS or GRMZM2G072091_T01.CDS or GRMZM2G121128_T01.CDS or GRMZM2G051842_T02.CDS
   Note: Evidence and GPR from Uniprot or BRENDA

93. AMP aminohydrolase (R00181), EC 3.5.4.17, 3.5.4.6
   H2O, water + Adenosine 5-monophosphate + H+, proton → Ammonia + Inosine 5-Monophosphate  (chloroplast)
   Genes: Potri.006G102000 or Potri.016G119300 or Potri.010G034800
   Note: Evidence and GPR from Uniprot or BRENDA

94. IMP_L-Aspartate ligase (IMPAL_h), EC 6.3.4.4
   Guanosine triphosphate + Aspartate + Inosine 5-Monophosphate → Orthophosphate + Guanosine diphosphate + 2 H+, proton + adenylo-succinate  (chloroplast)
   Genes: ATJea_3G52910

95. tRNA (N6-dimethylallyladenosine):sulfur-donor,S-adenosyl-L-methionine C2-methylthiotransferase (R10645), EC 2.8.4.3
   NADPH + 2 S-Adenosylmethionine + tRNA containing 6-isopentenyladenosine + Sulfur donor ⇌ NADP+ + Adenosylhomocysteine + L-Methionine + H+, proton + 5'-Deoxyadenosine + 2-Methylthio-N6-dimethylallyladenine in tRNA  (chloroplast)
   Genes: ATJea_4G43320

96. R10646, EC 2.8.4.3
   NADPH + S-Adenosylmethionine + tRNA containing 6-isopentenyladenosine + Sulfur donor ⇌ NADP+ + L-Methionine + 5'-Deoxyadenosine + 2-Thio-N6-dimethylallyladenine in tRNA  (chloroplast)
   Genes: ATJea_4G43320

97. R10647, EC 2.8.4.3
   S-Adenosylmethionine + 2-Thio-N6-dimethylallyladenine in tRNA ⇌ Adenosylhomocysteine + H+, proton + 2-Methylthio-N6-dimethylallyladenine in tRNA  (chloroplast)
   Genes: ATJea_4G43320

98. ATP:HCO3- phosphotransferase (R10948), EC 6.3.5.5
   Adenosine 5-triphosphate + 2 H+, proton + Bicarbonate → Adenosine 5-diphosphate + Carboxyphosphate  (chloroplast)
   Genes: ATJea_1G36610 or ATJea_3G36750

99. R10949, EC 6.3.5.5
   Ammonia + Carboxyphosphate → Orthophosphate + 3 H+, proton + Carbamate  (chloroplast)
   Genes: ATJea_1G36610 or ATJea_3G36750

100. ATP sulfurylase (ATPSL_h), EC 2.7.7.4
   Adenosine 5-triphosphate + Sulfate + H+, proton → Diphosphate, Pyrophosphate + Adenosine 5-phosphosulfate  (chloroplast)
   Genes: ATJea_3G32070 or ATJea_4G21580 or ATJea_5G43120

101. adenylylsulfate sulfohydrolase (R00531), EC 3.6.2.1
   H2O, water + Adenosine 5-phosphosulfate → Adenosine 5-monophosphate + Sulfate + 2 H+, proton  (chloroplast)
   Genes: At3g56490
   Note: Imported from aragem model, gpr from Uniprot

102. Fd-NO2 reductase (NO2R_h), EC 1.7.7.1
   8 H+, proton + Nitrite + 6 Reduced ferredoxin → 2 H2O, water + Ammonia + 6 Oxidized ferredoxin  (chloroplast)
   Genes: ATJea_2G16100

103. GTP phosphohydrolase (R00335), EC 3.6.1.5, 3.6.5.1, 3.6.5.2, 3.6.5.3
   H2O, water + Guanosine triphosphate → Orthophosphate + Guanosine diphosphate + H+, proton  (chloroplast)
   Genes: OtCpg00250
   Note: Imported from aragem model, gpr from Uniprot

104. SO3 reductase (SO3R_h), EC 1.8.7.1
   7 H+, proton + Sulfite + 6 Reduced ferredoxin → 3 H2O, water + 6 Oxidized ferredoxin + Hydrosulfide  (chloroplast)
   Genes: ATJea_5G13480

105. L-cysteinylglycine dipeptidase (R00899), EC 3.4.11.1, 3.4.11.2, 3.4.11.23, 3.4.13.-
   H2O, water + Cys-Gly → Glycine + Cysteine  (chloroplast)
   Genes: At4g30910 or At4g30920
   Note: Imported from aragem model, gpr from Uniprot

106. L-cysteine:sulfur-acceptor sulfurtransferase (R11528), EC 2.8.1.7
   Cysteine + [Protein]-L-cysteine ⇌ L-Alanine + [Protein]-S-sulfanyl-L-cysteine  (chloroplast)
   Genes: ATJea_1G17330

107. [enzyme]-S-sulfanylcysteine:sulfur-acceptor sulfurtransferase (R11529), EC 2.8.1.7
   [Protein]-L-cysteine + [Enzyme]-S-sulfanylcysteine ⇌ [Enzyme]-cysteine + [Protein]-S-sulfanyl-L-cysteine  (chloroplast)
   Genes: ATJea_1G17330

108. R12690, EC 2.8.1.2
   [Protein]-S-sulfanyl-L-cysteine + Thioredoxin → H+, proton + Hydrosulfide + [Protein]-L-cysteine + Thioredoxin disulfide  (chloroplast)
   Note: Evidence and GPR from Uniprot or BRENDA

109. DAP decarboxylase (DAPDC_h), EC 4.1.1.20
   H+, proton + meso-Diaminopimelate → CO2, carbon dioxide + Lysine  (chloroplast)
   Genes: ATJea_3G23490 or ATJea_5G20180

110. formate:NADP+ oxidoreductase (R00134), EC 1.17.1.10
   NADP+ + Formate ⇌ NADPH + CO2, carbon dioxide  (chloroplast)
   Genes: GRMZM2G085078_T01.CDS or GRMZM2G085078_T02.CDS
   Note: Evidence and GPR from Uniprot or BRENDA

111. (E)-4-hydroxy-3-methylbut-2-enyl-diphosphate synthase (HMEPS_h), EC 1.17.7.1
   H+, proton + 2 Reduced ferredoxin + 2-C-Methyl-D-erythritol 2 4-cyclodiphosphate → H2O, water + 2 Oxidized ferredoxin + [PR0101] 1-Hydroxy-2-methyl-2-butenyl_4-diphosphate  (chloroplast)

112. 3-aminopropanal:NAD+ oxidoreductase (R00904), EC 1.2.1.19, 1.2.1.3, 1.2.1.5
   H2O, water + NAD+ + 3-Aminopropanal → NADH + H+, proton + beta-Alanine  (chloroplast)
   Genes: At4g34240 or At1g74920
   Note: Imported from aragem model, gpr from Uniprot

113. adomet-dependent methyltransferase (aMetMethTr), EC 2.1.1.-
   S-Adenosylmethionine + Tetrahydropteroyltri-L-glutamate ⇌ Adenosylhomocysteine + H+, proton + 5-Methyltetrahydropteroyltri-L-glutamate  (chloroplast)
   Note: see doi.org/10.1074/jbc.M313250200

114. ATP:dGDP phosphotransferase (R01857), EC 2.7.4.6
   Adenosine 5-triphosphate + H+, proton + dGDP → Adenosine 5-diphosphate + dGTP  (chloroplast)
   Genes: At4g11010 or At5g63310 or At4g23900

115. dGTP:pyruvate 2-O-phosphotransferase (R01858), EC 2.7.1.40
   Phosphoenolpyruvate + 2 H+, proton + dGDP → Pyruvate + dGTP  (chloroplast)
   Genes: (At1g32440 and At3g22960) or (At3g22960 and At5g52920)

116. (R)-S-Lactoylglutathione methylglyoxal-lyase (isomerizing) (R02530), EC 4.4.1.5
   (R)-S-Lactoylglutathione ⇌ Glutathione + H+, proton + Methylglyoxal  (chloroplast)
   Genes: At1g67280

117. glutathione gamma-glutamylaminopeptidase (R00494), EC 3.4.19.13
   H2O, water + Glutathione → Glutamate + Cys-Gly  (chloroplast)
   Genes: unknown gene
   Note: Evidence and GPR from Uniprot or BRENDA

118. glutamate racemase (R00260), EC 5.1.1.3
   Glutamate + H+, proton ⇌ D-Glutamate  (chloroplast)
   Genes: A0A9Q0BYR0
   Note: Evidence exists only for production of D-glutamate, so there must be some way to get rid of it

119. ATP:adenylylsulfate 3'-phosphotransferase (R04928), EC 2.7.1.25
   Adenosine 5-triphosphate + H+, proton + Adenylyl selenate → Adenosine 5-diphosphate + 3'-Phosphoadenylyl selenate  (chloroplast)
   Genes: At2g14750 or At5g67520 or At4g39940
   Note: Imported from aragem model, gpr from Uniprot

120. rxn11637 (R04940)
   NADPH + 3'-Phosphoadenylyl selenate → NADP+ + 5 H+, proton + Selenite + Adenosine 3',5'-bisphosphate  (chloroplast)
   Genes: unknown gene
   Note: Evidence and GPR from Uniprot or BRENDA

121. geranylgeranyl-diphosphate:isopentenyl-diphosphate transtransferase (R07475), EC 2.5.1.81
   3 H+, proton + [PR0101] Isopentenyl_diphosphate + Geranylgeranyl_diphosphate → Diphosphate, Pyrophosphate + all-trans-Pentaprenyl diphosphate  (chloroplast)
   Genes: A0A0U3BRC5
   Note: Imported from aragem model, gpr from Uniprot

122. PPTT (R05613), EC 2.5.1.-
   [PR0101] Isopentenyl_diphosphate + all-trans-Pentaprenyl diphosphate → Diphosphate, Pyrophosphate + all-trans-Hexaprenyl diphosphate  (chloroplast)
   Genes: At4g36810 or At1g78510 or At3g14530 or At2g18620 or At3g29430 or At3g14550 or At1g22940 or At3g14510 or At3g32040
   Note: Imported from aragem model, gpr from Uniprot

123. trans-hexaprenyltranstransferase (R05612), EC 2.5.1.-
   [PR0101] Isopentenyl_diphosphate + all-trans-Hexaprenyl diphosphate → Diphosphate, Pyrophosphate + all-trans-Heptaprenyl diphosphate  (chloroplast)
   Genes: At4g36810 or At1g78510 or At3g14530 or At2g18620 or At3g29430 or At3g14550 or At1g22940 or At3g14510 or At3g32040
   Note: Imported from aragem model, gpr from Uniprot

124. (E)-heptaprenyl-diphosphate:isopentenyl-diphosphate heptaprenyltranstransferase (hepta2octaPP_h)
   [PR0101] Isopentenyl_diphosphate + all-trans-Heptaprenyl diphosphate → Diphosphate, Pyrophosphate + all-trans-Octaprenyl diphosphate  (chloroplast)
   Genes: At4g36810 or At1g78510 or At3g14530 or At2g18620 or At3g29430 or At3g14550 or At1g22940 or At3g14510 or At3g32040

125. (E)-octaprenyl-diphosphate:isopentenyl-diphosphate octaprenyltranstransferase (R07267), EC 2.5.1.-
   [PR0101] Isopentenyl_diphosphate + all-trans-Octaprenyl diphosphate → Diphosphate, Pyrophosphate + all-trans-Nonaprenyl diphosphate  (chloroplast)
   Genes: At4g36810 or At1g78510 or At3g14530 or At2g18620 or At3g29430 or At3g14550 or At1g22940 or At3g14510 or At3g32040
   Note: Imported from aragem model, gpr from Uniprot

126. geranyl-diphosphate:isopentenyl-diphosphate transtransferase (adding 7 isopentenyl units) (R09250), EC 2.5.1.84
   3 H+, proton + 7 [PR0101] Isopentenyl_diphosphate + Geranyl_diphosphate → 7 Diphosphate, Pyrophosphate + all-trans-Nonaprenyl diphosphate  (chloroplast)
   Genes: Os05g0582300 or Os12g0271700
   Note: Imported from aragem model, gpr from Uniprot

127. ATP:dTMP phosphotransferase (R02094), EC 2.7.4.12, 2.7.4.9
   Adenosine 5-triphosphate + H+, proton + dTMP → Adenosine 5-diphosphate + dTDP  (chloroplast)
   Note: Imported from aragem model, gpr from Uniprot

128. ATP:deoxyuridine 5'-phosphotransferase (R02099), EC 2.7.1.145, 2.7.1.21
   Adenosine 5-triphosphate + H+, proton + Deoxyuridine → Adenosine 5-diphosphate + dUMP  (chloroplast)
   Note: Imported from aragem model, gpr from Uniprot